De Novo Triacylglycerol Biosynthesis TG(16:0/18:3(9Z,12Z,15Z)/18:3(9Z,12Z,15Z)) (SMP0065282, PW066292)

Organism: Mus musculus
Category: Metabolic

Summary:
A triglyceride (TG, triacylglycerol, TAG, or triacylglyceride) is an ester derived from glycerol and three fatty acids. Triglycerides are the main constituents of body fat in humans and other animals, as well as vegetable fat. They are also present in the blood to enable the bidirectional transference of adipose fat and blood glucose from the liver, and are a major component of human skin oils (Wikipedia). De novo biosynthesis of triglycerides is also known as the phosphatidic acid pathway, and it is mainly associated with the liver and adipose tissue. All membrane-localized enzymes are coloured dark green in the image. First, dihydroxyacetone phosphate (or glycerone phosphate) from glycolysis is used by the cytosolic enzyme glycerol-3-phosphate dehydrogenase [NAD(+)] to synthesize sn-glycerol 3-phosphate. Second, the mitochondrial outer membrane enzyme glycerol-3-phosphate acyltransferase esterifies an acyl-group to the sn-1 position of sn-glycerol 3-phosphate to form 1-acyl-sn-glycerol 3-phosphate (lysophosphatidic acid or LPA). The next three steps are localized to the endoplasmic reticulum membrane. The enzyme 1-acyl-sn-glycerol-3-phosphate acyltransferase converts LPA into phosphatidic acid (1,2-diacyl-sn-glycerol 3-phosphate) by esterifying an acyl-group to the sn-2 position of the glycerol backbone. Next, magnesium-dependent phosphatidate phosphatase catalyzes the conversion of phosphatidic acid into diacylglycerol. Last, the enzyme diacylglycerol O-acyltransferase synthesizes triacylglycerol from diacylglycerol and a fatty acyl-CoA.

Proteins:
Diacylglycerol O-acyltransferase 1 (Dgat1, Q9Z2A7); Glycerol-3-phosphate acyltransferase 1, mitochondrial (Gpam, Q61586); Phosphatidate phosphatase LPIN1 (Lpin1, Q91ZP3); 1-acyl-sn-glycerol-3-phosphate acyltransferase beta (Agpat2, Q8K3K7); Glycerol-3-phosphate dehydrogenase [NAD(+)], cytoplasmic (Gpd1, P13707)

Metabolites:
Coenzyme A; DG(16:0/18:3(9Z,12Z,15Z)/0:0); Dihydroxyacetone phosphate; Glycerol 3-phosphate; Hydrogen Ion; LPA(16:0/0:0); NAD; NADH; PA(16:0/18:3(9Z,12Z,15Z)); Palmityl-CoA; Phosphate; TG(16:0/18:3(9Z,12Z,15Z)/18:3(9Z,12Z,15Z)); Water; alpha-Linolenoyl-CoA

Steps:
1. NADH + Dihydroxyacetone phosphate + Hydrogen Ion => NAD + Glycerol 3-phosphate; enzyme: Glycerol-3-phosphate dehydrogenase [NAD(+)], cytoplasmic (Gpd1)
2. Palmityl-CoA + Glycerol 3-phosphate => Coenzyme A + LPA(16:0/0:0); enzyme: Glycerol-3-phosphate acyltransferase 1, mitochondrial (Gpam)
3. Transport: LPA(16:0/0:0) [Mitochondrial Outer Membrane] => LPA(16:0/0:0) [Endoplasmic Reticulum Membrane]
4. alpha-Linolenoyl-CoA + LPA(16:0/0:0) => Coenzyme A + PA(16:0/18:3(9Z,12Z,15Z)); enzyme: 1-acyl-sn-glycerol-3-phosphate acyltransferase beta (Agpat2)
5. Water + PA(16:0/18:3(9Z,12Z,15Z)) => DG(16:0/18:3(9Z,12Z,15Z)/0:0) + Phosphate; enzyme: Phosphatidate phosphatase LPIN1 (Lpin1)
6. DG(16:0/18:3(9Z,12Z,15Z)/0:0) + alpha-Linolenoyl-CoA => Coenzyme A + TG(16:0/18:3(9Z,12Z,15Z)/18:3(9Z,12Z,15Z)); enzyme: Diacylglycerol O-acyltransferase 1 (Dgat1)

Linked pathways:
Glycolysis via Dihydroxyacetone phosphate